A KEGG organism pathway
Organism: Dickeya chrysanthemi (Prokaryotes > Bacteria > Enterobacteria > Dickeya)
Genes are placed on KEGG's reference pathway by orthology. The organism may not use every step.
Only part of this genome's gene assignments is listed here. (part 1 of 2)

[Reaction sequence 1 (genes listed for only part of it)]
1) 5-Phospho-alpha-D-ribose 1-diphosphate <=> 1-(5-Phospho-D-ribosyl)-ATP. 1-(5-Phospho-D-ribosyl)-ATP + Diphosphate <=> ATP + 5-Phospho-alpha-D-ribose 1-diphosphate (R01071, EC 2.4.2.17). Catalysed by ATP phosphoribosyltransferase: Dd1591_2329.
2) 1-(5-Phospho-D-ribosyl)-ATP <=> Phosphoribosyl-AMP. 1-(5-Phospho-D-ribosyl)-ATP + H2O <=> Phosphoribosyl-AMP + Diphosphate (R04035, EC 3.6.1.31). Catalysed by phosphoribosyl-AMP cyclohydrolase / phosphoribosyl-ATP pyrophosphohydrolase: Dd1591_2336.
3) Phosphoribosyl-AMP <=> 5-(5-Phospho-D-ribosylaminoformimino)-1-(5-phosphoribosyl)-imidazole-4-carboxamide. Phosphoribosyl-AMP + H2O <=> 5-(5-Phospho-D-ribosylaminoformimino)-1-(5-phosphoribosyl)-imidazole-4-carboxamide (R04037, EC 3.5.4.19). Catalysed by phosphoribosyl-AMP cyclohydrolase / phosphoribosyl-ATP pyrophosphohydrolase: Dd1591_2336.
4) 5-(5-Phospho-D-ribosylaminoformimino)-1-(5-phosphoribosyl)-imidazole-4-carboxamide <=> N-(5'-Phospho-D-1'-ribulosylformimino)-5-amino-1-(5''-phospho-D-ribosyl)-4-imidazolecarboxamide. Reaction R04640.
5) N-(5'-Phospho-D-1'-ribulosylformimino)-5-amino-1-(5''-phospho-D-ribosyl)-4-imidazolecarboxamide <=> D-erythro-1-(Imidazol-4-yl)glycerol 3-phosphate. Reaction R04558.
6) D-erythro-1-(Imidazol-4-yl)glycerol 3-phosphate <=> 3-(Imidazol-4-yl)-2-oxopropyl phosphate. D-erythro-1-(Imidazol-4-yl)glycerol 3-phosphate <=> 3-(Imidazol-4-yl)-2-oxopropyl phosphate + H2O (R03457, EC 4.2.1.19). Catalysed by imidazoleglycerol-phosphate dehydratase / histidinol-phosphatase: Dd1591_2332.
7) 3-(Imidazol-4-yl)-2-oxopropyl phosphate <=> L-Histidinol phosphate. L-Histidinol phosphate + 2-Oxoglutarate <=> 3-(Imidazol-4-yl)-2-oxopropyl phosphate + L-Glutamate (R03243, EC 2.6.1.9). Catalysed by histidinol-phosphate aminotransferase: Dd1591_2331.
8) L-Histidinol phosphate <=> L-Histidinol. L-Histidinol phosphate + H2O <=> L-Histidinol + Orthophosphate (R03013, EC 3.1.3.15). Catalysed by imidazoleglycerol-phosphate dehydratase / histidinol-phosphatase: Dd1591_2332.
9) L-Histidinol <=> L-Histidinal. Reaction R03012.
10) L-Histidinal <=> L-Histidine. Reaction R01163.

[Reaction sequence 2]
1) Acetyl-CoA + Oxaloacetate <=> Citrate. Citrate + CoA <=> Acetyl-CoA + H2O + Oxaloacetate (R00351, EC 2.3.3.1). Catalysed by citrate synthase: Dd1591_2919.
2) Citrate <=> cis-Aconitate. Citrate <=> cis-Aconitate + H2O (R01325, EC 4.2.1.3). Catalysed by aconitate hydratase: Dd1591_1730; aconitate hydratase 2 / 2-methylisocitrate dehydratase: Dd1591_0639.
3) cis-Aconitate <=> Isocitrate. Isocitrate <=> cis-Aconitate + H2O (R01900, EC 4.2.1.3). Catalysed by aconitate hydratase: Dd1591_1730; aconitate hydratase 2 / 2-methylisocitrate dehydratase: Dd1591_0639.
4) Isocitrate <=> Glyoxylate. Isocitrate <=> Succinate + Glyoxylate (R00479, EC 4.1.3.1). Catalysed by isocitrate/methylisocitrate lyase: Dd1591_0366.
5) Acetyl-CoA + Glyoxylate <=> (S)-Malate. (S)-Malate + CoA <=> Acetyl-CoA + H2O + Glyoxylate (R00472, EC 2.3.3.9). Catalysed by malate synthase: Dd1591_0365.
6) (S)-Malate <=> Oxaloacetate. (S)-Malate + NAD+ <=> Oxaloacetate + NADH + H+ (R00342, EC 1.1.1.37). Catalysed by malate dehydrogenase: Dd1591_3484.

[Reaction sequence 3 (genes listed for only part of it)]
1) Chorismate <=> Isochorismate. Reaction R01717.
2) Isochorismate <=> 2-Succinyl-5-enolpyruvyl-6-hydroxy-3-cyclohexene-1-carboxylate. Isochorismate + 2-Oxoglutarate <=> 2-Succinyl-5-enolpyruvyl-6-hydroxy-3-cyclohexene-1-carboxylate + CO2 (R08165, EC 2.2.1.9). Catalysed by 2-succinyl-5-enolpyruvyl-6-hydroxy-3-cyclohexene-1-carboxylate synthase: Dd1591_3014.
3) 2-Succinyl-5-enolpyruvyl-6-hydroxy-3-cyclohexene-1-carboxylate <=> (1R,6R)-6-Hydroxy-2-succinylcyclohexa-2,4-diene-1-carboxylate. Reaction R08166.
4) (1R,6R)-6-Hydroxy-2-succinylcyclohexa-2,4-diene-1-carboxylate <=> 2-Succinylbenzoate. Reaction R04031.
5) 2-Succinylbenzoate <=> 2-Succinylbenzoyl-CoA. ATP + 2-Succinylbenzoate + CoA <=> AMP + Diphosphate + 2-Succinylbenzoyl-CoA (R04030, EC 6.2.1.26). Catalysed by o-succinylbenzoate---CoA ligase: Dd1591_3010.
6) 2-Succinylbenzoyl-CoA <=> 1,4-Dihydroxy-2-naphthoyl-CoA. 2-Succinylbenzoyl-CoA <=> 1,4-Dihydroxy-2-naphthoyl-CoA + H2O (R07263, EC 4.1.3.36). Catalysed by naphthoate synthase: Dd1591_3012.
7) 1,4-Dihydroxy-2-naphthoyl-CoA <=> 1,4-Dihydroxy-2-naphthoate. 1,4-Dihydroxy-2-naphthoyl-CoA + H2O <=> 1,4-Dihydroxy-2-naphthoate + CoA (R07262, EC 3.1.2.28). Catalysed by 1,4-dihydroxy-2-naphthoyl-CoA hydrolase: Dd1591_1314, Dd1591_1692.
8) 1,4-Dihydroxy-2-naphthoate + all-trans-Polyprenyl diphosphate <=> Demethylmenaquinol. Reaction R10757.
9) Demethylmenaquinol <=> Menaquinol. Demethylmenaquinol + S-Adenosyl-L-methionine <=> Menaquinol + S-Adenosyl-L-homocysteine (R09736, EC 2.1.1.163). Catalysed by demethylmenaquinone methyltransferase / 2-methoxy-6-polyprenyl-1,4-benzoquinol methylase: Dd1591_3915.

[Reaction sequence 4]
1) D-Glucose 1-phosphate <=> dTDP-glucose. dTTP + D-Glucose 1-phosphate <=> Diphosphate + dTDP-glucose (R02328, EC 2.7.7.24). Catalysed by glucose-1-phosphate thymidylyltransferase: Dd1591_2858.
2) dTDP-glucose <=> dTDP-4-oxo-6-deoxy-D-glucose. dTDP-glucose <=> dTDP-4-oxo-6-deoxy-D-glucose + H2O (R06513, EC 4.2.1.46). Catalysed by dTDP-glucose 4,6-dehydratase: Dd1591_2859.
3) dTDP-4-oxo-6-deoxy-D-glucose <=> dTDP-4-dehydro-beta-L-rhamnose (R06514, EC 5.1.3.13). Catalysed by dTDP-4-dehydrorhamnose 3,5-epimerase: Dd1591_2857.
4) dTDP-4-dehydro-beta-L-rhamnose <=> dTDP-L-rhamnose. dTDP-L-rhamnose + NADP+ <=> dTDP-4-dehydro-beta-L-rhamnose + NADPH + H+ (R02777, EC 1.1.1.133). Catalysed by dTDP-4-dehydrorhamnose reductase: Dd1591_2856.

[Reaction sequence 5]
1) (S)-1-Pyrroline-5-carboxylate + Malonyl-CoA <=> (2S,5S)-trans-Carboxymethylproline. Malonyl-CoA + (S)-1-Pyrroline-5-carboxylate + H2O <=> CoA + (2S,5S)-trans-Carboxymethylproline + CO2 (R10485, EC 2.3.1.226). Catalysed by carboxymethylproline synthase: Dd1591_0212.
2) (2S,5S)-trans-Carboxymethylproline <=> (3S,5S)-Carbapenam-3-carboxylic acid. ATP + (2S,5S)-trans-Carboxymethylproline <=> AMP + Diphosphate + (3S,5S)-Carbapenam-3-carboxylic acid (R10556, EC 6.3.3.6). Catalysed by carbapenam-3-carboxylate synthase: Dd1591_0213.
3) (3S,5S)-Carbapenam-3-carboxylic acid => (5R)-Carbapen-2-em-3-carboxylate. (3S,5S)-Carbapenam-3-carboxylic acid + 2-Oxoglutarate + Oxygen <=> (5R)-Carbapen-2-em-3-carboxylate + Succinate + CO2 + H2O (R10415, EC 1.14.20.3). Catalysed by (5R)-carbapenem-3-carboxylate synthase: Dd1591_0211.

[Reaction sequence 6]
1) L-Serine <=> O-Acetyl-L-serine. L-Serine + Acetyl-CoA <=> O-Acetyl-L-serine + CoA (R00586, EC 2.3.1.30). Catalysed by serine O-acetyltransferase: Dd1591_3938.
2) O-Acetyl-L-serine + Hydrogen sulfide <=> L-Cysteine. O-Acetyl-L-serine + Hydrogen sulfide <=> L-Cysteine + Acetate (R00897, EC 2.5.1.47). Catalysed by cysteine synthase: Dd1591_3061, Dd1591_3268.

[Reaction sequence 7 (genes listed for only part of it)]
1) Chorismate <=> Prephenate (R01715, EC 5.4.99.5). Catalysed by chorismate mutase / prephenate dehydrogenase: Dd1591_0998.
2) Prephenate <=> Phenylpyruvate. Reaction R01373.
3) Phenylpyruvate <=> L-Phenylalanine. L-Phenylalanine + 2-Oxoglutarate <=> Phenylpyruvate + L-Glutamate (R00694, EC 2.6.1.1, 2.6.1.57, 2.6.1.9). Catalysed by aspartate aminotransferase: Dd1591_2591; aspartate aminotransferase: Dd1591_1664; histidinol-phosphate aminotransferase: Dd1591_2331; aromatic-amino-acid transaminase: Dd1591_0702.

[Reaction sequence 8 (genes listed for only part of it)]
1) 3-Methyl-2-oxobutanoic acid + Acetyl-CoA <=> alpha-Isopropylmalate. Reaction R01213.
2) alpha-Isopropylmalate <=> (2R,3S)-3-Isopropylmalate. alpha-Isopropylmalate <=> 2-Isopropylmaleate + H2O (R03968, EC 4.2.1.33). Catalysed by 3-isopropylmalate/(R)-2-methylmalate dehydratase large subunit: Dd1591_0592. Then: (2R,3S)-3-Isopropylmalate <=> 2-Isopropylmaleate + H2O (R04001, EC 4.2.1.33). Catalysed by 3-isopropylmalate/(R)-2-methylmalate dehydratase large subunit: Dd1591_0592.
3) (2R,3S)-3-Isopropylmalate => 4-Methyl-2-oxopentanoate. Reaction R04426 then R01652.

[Reaction sequence 9 (genes listed for only part of it)]
1) L-Aspartate <=> 4-Phospho-L-aspartate. ATP + L-Aspartate <=> ADP + 4-Phospho-L-aspartate (R00480, EC 2.7.2.4). Catalysed by aspartate kinase: Dd1591_0372; bifunctional aspartokinase / homoserine dehydrogenase 1: Dd1591_0533; bifunctional aspartokinase / homoserine dehydrogenase 2: Dd1591_0121.
2) 4-Phospho-L-aspartate <=> L-Aspartate 4-semialdehyde. L-Aspartate 4-semialdehyde + Orthophosphate + NADP+ <=> 4-Phospho-L-aspartate + NADPH + H+ (R02291, EC 1.2.1.11). Catalysed by aspartate-semialdehyde dehydrogenase: Dd1591_0219.
3) L-Aspartate 4-semialdehyde <=> L-Homoserine. L-Homoserine + NAD+ <=> L-Aspartate 4-semialdehyde + NADH + H+ (R01773, EC 1.1.1.3). Catalysed by bifunctional aspartokinase / homoserine dehydrogenase 1: Dd1591_0533; bifunctional aspartokinase / homoserine dehydrogenase 2: Dd1591_0121. Alternatively: L-Homoserine + NADP+ <=> L-Aspartate 4-semialdehyde + NADPH + H+ (R01775, EC 1.1.1.3). Catalysed by bifunctional aspartokinase / homoserine dehydrogenase 1: Dd1591_0533; bifunctional aspartokinase / homoserine dehydrogenase 2: Dd1591_0121.
4) L-Homoserine <=> O-Phospho-L-homoserine. Reaction R01771.
5) O-Phospho-L-homoserine <=> L-Threonine. O-Phospho-L-homoserine + H2O <=> L-Threonine + Orthophosphate (R01466, EC 4.2.3.1). Catalysed by threonine synthase: Dd1591_0535.

[Reaction sequence 10 (genes listed for only part of it)]
1) Ammonia <=> L-Glutamine. ATP + L-Glutamate + Ammonia <=> ADP + Orthophosphate + L-Glutamine (R00253, EC 6.3.1.2). Catalysed by glutamine synthetase: Dd1591_4156.
2) L-Glutamine <=> Carbamoyl phosphate. Reaction R00575.
3) Carbamoyl phosphate <=> L-Citrulline. Carbamoyl phosphate + L-Ornithine <=> Orthophosphate + L-Citrulline (R01398, EC 2.1.3.3). Catalysed by ornithine carbamoyltransferase: Dd1591_3732.
4) L-Citrulline <=> N-(L-Arginino)succinate. ATP + L-Citrulline + L-Aspartate <=> AMP + Diphosphate + N-(L-Arginino)succinate (R01954, EC 6.3.4.5). Catalysed by argininosuccinate synthase: Dd1591_0068.
5) N-(L-Arginino)succinate <=> L-Arginine. N-(L-Arginino)succinate <=> Fumarate + L-Arginine (R01086, EC 4.3.2.1). Catalysed by argininosuccinate lyase: Dd1591_3917.
6) L-Arginine <=> CO2 + Ammonia. Reaction R13308.

[Reaction sequence 11 (genes listed for only part of it)]
1) D-Glucose 1-phosphate <=> ADP-glucose. ATP + D-Glucose 1-phosphate <=> Diphosphate + ADP-glucose (R00948, EC 2.7.7.27). Catalysed by glucose-1-phosphate adenylyltransferase: Dd1591_0225.
2) ADP-glucose <=> Amylose. ADP-glucose + Amylose <=> ADP + Amylose (R02421, EC 2.4.1.21). Catalysed by starch synthase: Dd1591_0226.
3) Amylose <=> Starch (R02110, EC 2.4.1.18). Catalysed by 1,4-alpha-glucan branching enzyme: Dd1591_0223.
4) Starch <=> Maltodextrin. Reaction R11261.
5) Maltodextrin <=> 1-alpha-D-[(1->4)-alpha-D-Glucosyl](n-1)-alpha-D-glucopyranoside. Reaction R01824.
6) 1-alpha-D-[(1->4)-alpha-D-Glucosyl](n-1)-alpha-D-glucopyranoside <=> alpha,alpha-Trehalose. Reaction R11256.

[Further reactions]
3-Oxo-OPC8-CoA <=> OPC6-CoA. OPC6-CoA + Acetyl-CoA <=> CoA + 3-Oxo-OPC8-CoA (R07891, EC 2.3.1.16). Catalysed by acetyl-CoA acyltransferase: Dd1591_1340.
3-Oxo-OPC6-CoA <=> OPC4-CoA. OPC4-CoA + Acetyl-CoA <=> CoA + 3-Oxo-OPC6-CoA (R07895, EC 2.3.1.16). Catalysed by acetyl-CoA acyltransferase: Dd1591_1340.
3-Oxo-OPC4-CoA <=> (+)-7-Isojasmonic acid CoA. (+)-7-Isojasmonic acid CoA + Acetyl-CoA <=> CoA + 3-Oxo-OPC4-CoA (R07899, EC 2.3.1.16). Catalysed by acetyl-CoA acyltransferase: Dd1591_1340.
Acetyl-CoA <=> Acetoacetyl-CoA. 2 Acetyl-CoA <=> CoA + Acetoacetyl-CoA (R00238, EC 2.3.1.16). Catalysed by acetyl-CoA acyltransferase: Dd1591_1340.
Pyruvate <=> (S)-2-Acetolactate. (S)-2-Acetolactate + CO2 <=> 2 Pyruvate (R00226, EC 2.2.1.6). Catalysed by acetolactate synthase I/II/III large subunit: Dd1591_0596, Dd1591_3439; acetolactate synthase I/III small subunit: Dd1591_0580.
3-Methyl-2-oxobutanoic acid <=> L-Valine. L-Valine + 2-Oxoglutarate <=> 3-Methyl-2-oxobutanoic acid + L-Glutamate (R01214, EC 2.6.1.42). Catalysed by branched-chain amino acid aminotransferase: Dd1591_0140.
2-Oxobutanoate <=> (S)-2-Aceto-2-hydroxybutanoate. Pyruvate + 2-Oxobutanoate <=> (S)-2-Aceto-2-hydroxybutanoate + CO2 (R08648, EC 2.2.1.6). Catalysed by acetolactate synthase I/II/III large subunit: Dd1591_0596, Dd1591_3439; acetolactate synthase I/III small subunit: Dd1591_0580.
(S)-3-Methyl-2-oxopentanoic acid <=> L-Isoleucine. L-Isoleucine + 2-Oxoglutarate <=> (S)-3-Methyl-2-oxopentanoic acid + L-Glutamate (R02199, EC 2.6.1.42). Catalysed by branched-chain amino acid aminotransferase: Dd1591_0140.
L-Glutamate <=> L-Glutamyl-tRNA(Glu). tRNA(Glu) + L-Glutamate + ATP <=> L-Glutamyl-tRNA(Glu) + Diphosphate + AMP (R05578, EC 6.1.1.17). Catalysed by glutamyl-tRNA synthetase: Dd1591_1055.
5-Aminolevulinate <=> Porphobilinogen. 2 5-Aminolevulinate <=> Porphobilinogen + 2 H2O (R00036, EC 4.2.1.24). Catalysed by porphobilinogen synthase: Dd1591_3908.
Uroporphyrinogen III <=> Coproporphyrinogen III. Uroporphyrinogen III <=> Coproporphyrinogen III + 4 CO2 (R03197, EC 4.1.1.37). Catalysed by uroporphyrinogen decarboxylase: Dd1591_3867.
2-Phosphoglycolate <=> Glycolate. 2-Phosphoglycolate + H2O <=> Glycolate + Orthophosphate (R01334, EC 3.1.3.18). Catalysed by phosphoglycolate phosphatase: Dd1591_0072, Dd1591_0265, Dd1591_3132.
Hydrogen peroxide <=> Oxygen. 2 Hydrogen peroxide <=> Oxygen + 2 H2O (R00009, EC 1.11.1.6). Catalysed by catalase: Dd1591_0973.
Glycine <=> L-Serine. 5,10-Methylenetetrahydrofolate + Glycine + H2O <=> Tetrahydrofolate + L-Serine (R00945, EC 2.1.2.1). Catalysed by glycine hydroxymethyltransferase: Dd1591_1093.
Hydroxypyruvate <=> D-Glycerate. D-Glycerate + NAD+ <=> Hydroxypyruvate + NADH + H+ (R01388, EC 1.1.1.81). Catalysed by glyoxylate/hydroxypyruvate/2-ketogluconate reductase: Dd1591_0038.
Hydroxypyruvate <=> D-Glycerate. D-Glycerate + NADP+ <=> Hydroxypyruvate + NADPH + H+ (R01392, EC 1.1.1.79, 1.1.1.81). Catalysed by glyoxylate/hydroxypyruvate/2-ketogluconate reductase: Dd1591_0038.
Glycine <=> Ammonia. Glycine + Tetrahydrofolate + NAD+ <=> 5,10-Methylenetetrahydrofolate + Ammonia + CO2 + NADH + H+ (R01221, EC 1.4.1.27). Catalysed by glycine cleavage system P protein (glycine dehydrogenase): Dd1591_3435; dihydrolipoyl dehydrogenase: Dd1591_0636; glycine cleavage system T protein (aminomethyltransferase): Dd1591_3437; glycine cleavage system H protein: Dd1591_3436.
GTP <=> 2,5-Diamino-6-(5-phospho-D-ribosylamino)pyrimidin-4(3H)-one. GTP + 4 H2O <=> Formate + 2,5-Diamino-6-(5-phospho-D-ribosylamino)pyrimidin-4(3H)-one + 2 Orthophosphate (R00425, EC 3.5.4.25). Catalysed by GTP cyclohydrolase II: Dd1591_1732.
Riboflavin <=> FMN. ATP + Riboflavin <=> ADP + FMN (R00549, EC 2.7.1.26). Catalysed by riboflavin kinase / FMN adenylyltransferase: Dd1591_0547.
FMN <=> FAD. ATP + FMN <=> Diphosphate + FAD (R00161, EC 2.7.7.2). Catalysed by riboflavin kinase / FMN adenylyltransferase: Dd1591_0547.
Chorismate <=> 4-Hydroxybenzoate. 4-Hydroxybenzoate + Pyruvate <=> Chorismate (R01302, EC 4.1.3.40). Catalysed by chorismate lyase: Dd1591_3528.
2-Methoxy-6-all-trans-polyprenyl-1,4-benzoquinol <=> 5-Methoxy-2-methyl-3-(all-trans-polyprenyl)benzene-1,4-diol. S-Adenosyl-L-methionine + 2-Methoxy-6-all-trans-polyprenyl-1,4-benzoquinol <=> S-Adenosyl-L-homocysteine + 5-Methoxy-2-methyl-3-(all-trans-polyprenyl)benzene-1,4-diol (R09737, EC 2.1.1.201). Catalysed by demethylmenaquinone methyltransferase / 2-methoxy-6-polyprenyl-1,4-benzoquinol methylase: Dd1591_3915.
D-Fructose 6-phosphate <=> D-Mannose 6-phosphate. D-Mannose 6-phosphate <=> D-Fructose 6-phosphate (R00772, EC 5.3.1.8). Catalysed by mannose-6-phosphate isomerase: Dd1591_2138.
D-Mannose 6-phosphate <=> D-Mannose 1-phosphate (R01818, EC 5.4.2.8). Catalysed by phosphomannomutase: Dd1591_2851.
D-Mannose 1-phosphate <=> GDP-mannose. GTP + D-Mannose 1-phosphate <=> Diphosphate + GDP-mannose (R00885, EC 2.7.7.13). Catalysed by mannose-1-phosphate guanylyltransferase: Dd1591_2852.
L-Galactose <=> L-Galactono-1,4-lactone. L-Galactose + NAD+ <=> L-Galactono-1,4-lactone + NADH + H+ (R07675, EC 1.1.1.122). Catalysed by D-threo-aldose 1-dehydrogenase: Dd1591_1289.
D-Glyceraldehyde 3-phosphate + Pyruvate <=> 1-Deoxy-D-xylulose 5-phosphate. Pyruvate + D-Glyceraldehyde 3-phosphate <=> 1-Deoxy-D-xylulose 5-phosphate + CO2 (R05636, EC 2.2.1.7). Catalysed by 1-deoxy-D-xylulose-5-phosphate synthase: Dd1591_3085.
2-C-Methyl-D-erythritol 4-phosphate <=> 4-(Cytidine 5'-diphospho)-2-C-methyl-D-erythritol. 2-C-Methyl-D-erythritol 4-phosphate + CTP <=> 4-(Cytidine 5'-diphospho)-2-C-methyl-D-erythritol + Diphosphate (R05633, EC 2.7.7.60). Catalysed by 2-C-methyl-D-erythritol 4-phosphate cytidylyltransferase: Dd1591_0836.
Indoleglycerol phosphate <=> Indole. Indoleglycerol phosphate <=> Indole + D-Glyceraldehyde 3-phosphate (R02340, EC 4.2.1.20). Catalysed by tryptophan synthase alpha chain: Dd1591_2177.
L-Methionine <=> S-Adenosyl-L-methionine. Orthophosphate + Diphosphate + S-Adenosyl-L-methionine <=> ATP + L-Methionine + H2O (R00177, EC 2.5.1.6). Catalysed by S-adenosylmethionine synthetase: Dd1591_0506.
Phosphoenolpyruvate + D-Erythrose 4-phosphate <=> 2-Dehydro-3-deoxy-D-arabino-heptonate 7-phosphate. Phosphoenolpyruvate + D-Erythrose 4-phosphate + H2O <=> 2-Dehydro-3-deoxy-D-arabino-heptonate 7-phosphate + Orthophosphate (R01826, EC 2.5.1.54). Catalysed by 3-deoxy-7-phosphoheptulonate synthase: Dd1591_0997, Dd1591_1686, Dd1591_2896.
L-4-Hydroxyphenylglycine + L-Arginine + L-Serine <=> Nocardicin G. 5 ATP + 3 L-4-Hydroxyphenylglycine + L-Arginine + L-Serine + H2O <=> 5 AMP + 5 Diphosphate + Nocardicin G + L-4-Hydroxyphenylglycyl-L-arginine (R10880). Catalysed by MbtH protein: Dd1591_1321.
2-[(2-Aminoethylcarbamoyl)methyl]-2-hydroxybutanedioate <=> 2-[(L-Alanin-3-ylcarbamoyl)methyl]-3-(2-aminoethylcarbamoyl)-2-hydroxypropanoate. ATP + 2-[(2-Aminoethylcarbamoyl)methyl]-2-hydroxybutanedioate + L-2,3-Diaminopropanoate <=> AMP + Diphosphate + 2-[(L-Alanin-3-ylcarbamoyl)methyl]-3-(2-aminoethylcarbamoyl)-2-hydroxypropanoate (R12311, EC 6.3.2.55). Catalysed by 2-[(L-alanin-3-ylcarbamoyl)methyl]-3-(2-aminoethylcarbamoyl)-2-hydroxypropanoate/diaminobutyryl-citryl-ethanolamine synthase: Dd1591_2674.
2-[(L-Alanin-3-ylcarbamoyl)methyl]-3-(2-aminoethylcarbamoyl)-2-hydroxypropanoate <=> Staphyloferrin B. ATP + 2-[(L-Alanin-3-ylcarbamoyl)methyl]-3-(2-aminoethylcarbamoyl)-2-hydroxypropanoate + 2-Oxoglutarate <=> AMP + Diphosphate + Staphyloferrin B (R12312, EC 6.3.2.56). Catalysed by staphyloferrin B/achromobactin synthase: Dd1591_2672.
Indoleglycerol phosphate <=> L-Tryptophan. L-Serine + Indoleglycerol phosphate <=> L-Tryptophan + D-Glyceraldehyde 3-phosphate + H2O (R02722, EC 4.2.1.20). Catalysed by tryptophan synthase alpha chain: Dd1591_2177.
(R)-Pantoate + beta-Alanine <=> Pantothenate. ATP + (R)-Pantoate + beta-Alanine <=> AMP + Diphosphate + Pantothenate (R02473, EC 6.3.2.1). Catalysed by pantoate--beta-alanine ligase: Dd1591_1027.
Prephenate <=> L-Arogenate. Oxaloacetate + L-Arogenate <=> L-Aspartate + Prephenate (R01731, EC 2.6.1.57). Catalysed by aromatic-amino-acid transaminase: Dd1591_0702.
L-Glutamate + L-Cysteine => gamma-L-Glutamyl-L-cysteine. ATP + L-Glutamate + L-Cysteine <=> ADP + Orthophosphate + gamma-L-Glutamyl-L-cysteine (R00894, EC 6.3.2.2). Catalysed by glutamate---cysteine ligase: Dd1591_0987.
trans,trans-Farnesyl diphosphate <=> di-trans,poly-cis-Undecaprenyl diphosphate. trans,trans-Farnesyl diphosphate + 8 Isopentenyl diphosphate <=> di-trans,poly-cis-Undecaprenyl diphosphate + 8 Diphosphate (R06447, EC 2.5.1.31). Catalysed by undecaprenyl diphosphate synthase: Dd1591_3160.
trans,trans-Farnesyl diphosphate <=> all-trans-Octaprenyl diphosphate. trans,trans-Farnesyl diphosphate + 5 Isopentenyl diphosphate <=> all-trans-Octaprenyl diphosphate + 5 Diphosphate (R09248, EC 2.5.1.90). Catalysed by octaprenyl-diphosphate synthase: Dd1591_3481.
Acetate <=> Acetyl-CoA. ATP + Acetate + CoA <=> AMP + Diphosphate + Acetyl-CoA (R00235, EC 6.2.1.1). Catalysed by acetyl-CoA synthetase: Dd1591_3375.
Propanoyl-CoA + Acetyl-CoA <=> 2-Methylacetoacetyl-CoA. Propanoyl-CoA + Acetyl-CoA <=> CoA + 2-Methylacetoacetyl-CoA (R00927, EC 2.3.1.16). Catalysed by acetyl-CoA acyltransferase: Dd1591_1340.
cis-beta-D-Glucosyl-2-hydroxycinnamate <=> cis-2-Hydroxycinnamate. cis-beta-D-Glucosyl-2-hydroxycinnamate + H2O <=> cis-2-Hydroxycinnamate + D-Glucose (R04998, EC 3.2.1.21). Catalysed by beta-glucosidase: Dd1591_2497, Dd1591_2541.
Acetaldehyde <=> Acetate. Acetaldehyde + NADP+ + H2O <=> Acetate + NADPH + H+ (R00711, EC 1.2.1.-). Catalysed by aldehyde dehydrogenase: Dd1591_0058.
L-Aspartate <=> Oxaloacetate. L-Aspartate + 2-Oxoglutarate <=> Oxaloacetate + L-Glutamate (R00355, EC 2.6.1.1). Catalysed by aspartate aminotransferase: Dd1591_2591; aspartate aminotransferase: Dd1591_1664.
Oxaloacetate <=> Phosphoenolpyruvate. ATP + Oxaloacetate <=> ADP + Phosphoenolpyruvate + CO2 (R00341, EC 4.1.1.49). Catalysed by phosphoenolpyruvate carboxykinase (ATP): Dd1591_0246.
Pyruvate <=> Phosphoenolpyruvate. ATP + Pyruvate + H2O <=> AMP + Phosphoenolpyruvate + Orthophosphate (R00199, EC 2.7.9.2). Catalysed by pyruvate, water dikinase: Dd1591_1689.
Pyruvate <=> Phosphoenolpyruvate. ATP + Pyruvate <=> ADP + Phosphoenolpyruvate (R00200, EC 2.7.1.40). Catalysed by pyruvate kinase: Dd1591_1702, Dd1591_2246.
Pyruvate <=> Acetyl-CoA. Pyruvate + CoA + NAD+ <=> Acetyl-CoA + CO2 + NADH + H+ (R00209, EC 1.2.1.104). Catalysed by pyruvate dehydrogenase E1 component: Dd1591_0634; dihydrolipoyl dehydrogenase: Dd1591_0636; pyruvate dehydrogenase E2 component (dihydrolipoyllysine-residue acetyltransferase): Dd1591_0635.
Pyruvate <=> Acetyl-CoA. 2 Reduced ferredoxin + Acetyl-CoA + CO2 + 2 H+ <=> 2 Oxidized ferredoxin + Pyruvate + CoA (R01196, EC 1.2.7.1). Catalysed by pyruvate-ferredoxin/flavodoxin oxidoreductase: Dd1591_3355.
Sinapyl alcohol <=> Syringyl lignin (R03919, EC 1.11.1.21). Catalysed by catalase-peroxidase: Dd1591_2763.
L-Tyrosine <=> 3-(4-Hydroxyphenyl)pyruvate. L-Tyrosine + 2-Oxoglutarate <=> 3-(4-Hydroxyphenyl)pyruvate + L-Glutamate (R00734, EC 2.6.1.1, 2.6.1.57, 2.6.1.9). Catalysed by aspartate aminotransferase: Dd1591_2591; aspartate aminotransferase: Dd1591_1664; histidinol-phosphate aminotransferase: Dd1591_2331; aromatic-amino-acid transaminase: Dd1591_0702.
Coniferyl alcohol <=> Guaiacyl lignin (R02596, EC 1.11.1.21). Catalysed by catalase-peroxidase: Dd1591_2763.

Name of this pathway: Biosynthesis of secondary metabolites - Dickeya chrysanthemi
KEGG pathway dze01110
Class: Pathway map
